Alanine, aspartate and glutamate metabolism - Lactococcus lactis subsp. cremoris SK11
KEGG pathway llc00250
Organism: Lactococcus lactis subsp. cremoris SK11 (Prokaryotes > Bacteria > Bacilli > Lactococcus)
Projected from a reference pathway through KEGG orthologs, so not all of it need apply to this organism.
Class: Metabolism > Amino acid metabolism

[Reactions]
* L-Glutamate <=> Ammonia + 2-Oxoglutarate. L-Glutamate + NADP+ + H2O <=> 2-Oxoglutarate + Ammonia + NADPH + H+ (R00248, EC 1.4.1.13). Catalysed by glutamate synthase (NADPH) large chain: LACR_1407; glutamate synthase (NADPH) small chain: LACR_1406.
* L-Glutamine + 2-Oxoglutarate => L-Glutamate. 2 L-Glutamate + NADP+ <=> L-Glutamine + 2-Oxoglutarate + NADPH + H+ (R00114, EC 1.4.1.13). Catalysed by glutamate synthase (NADPH) large chain: LACR_1407; glutamate synthase (NADPH) small chain: LACR_1406.
* L-Glutamate => L-Glutamine. ATP + L-Glutamate + Ammonia <=> ADP + Orthophosphate + L-Glutamine (R00253, EC 6.3.1.2). Catalysed by glutamine synthetase: LACR_2512.
* L-Glutamine => Ammonia + L-Glutamate. L-Glutamine + H2O <=> L-Glutamate + Ammonia (R00256, EC 3.5.1.2, 6.3.5.5). Catalysed by carbamoyl-phosphate synthase large subunit: LACR_1498; carbamoyl-phosphate synthase small subunit: LACR_1709; phosphoribosylformylglycinamidine synthase subunit PurQ / glutaminase: LACR_1620.
* L-Glutamine => Carbamoyl phosphate. 2 ATP + L-Glutamine + HCO3- + H2O <=> 2 ADP + Orthophosphate + L-Glutamate + Carbamoyl phosphate (R00575, EC 6.3.5.5). Catalysed by carbamoyl-phosphate synthase large subunit: LACR_1498; carbamoyl-phosphate synthase small subunit: LACR_1709.
* L-Glutamine => D-Glucosamine 6-phosphate. L-Glutamine + D-Fructose 6-phosphate <=> L-Glutamate + D-Glucosamine 6-phosphate (R00768, EC 2.6.1.16). Catalysed by glutamine---fructose-6-phosphate transaminase (isomerizing): LACR_1094.
* L-Glutamine => 5-Phosphoribosylamine. 5-Phosphoribosylamine + Diphosphate + L-Glutamate <=> L-Glutamine + 5-Phospho-alpha-D-ribose 1-diphosphate + H2O (R01072, EC 2.4.2.14). Catalysed by amidophosphoribosyltransferase: LACR_1618.
* L-Alanine <=> Pyruvate. L-Alanine + 2-Oxoglutarate <=> Pyruvate + L-Glutamate (R00258, EC 2.6.1.2). Catalysed by alanine-synthesizing transaminase: LACR_0167.
* L-Asparagine => L-Aspartate. L-Asparagine + H2O <=> L-Aspartate + Ammonia (R00485, EC 3.5.1.1). Catalysed by L-asparaginase: LACR_0779.
* L-Aspartate <=> D-Aspartate (R00491, EC 5.1.1.13). Catalysed by aspartate racemase: LACR_2531.
* L-Aspartate <=> L-Asparagine. ATP + L-Aspartate + L-Glutamine + H2O <=> AMP + Diphosphate + L-Asparagine + L-Glutamate (R00578, EC 6.3.5.4). Catalysed by asparagine synthase (glutamine-hydrolysing): LACR_2533, LACR_0398.
* L-Asparagine => 2-Oxosuccinamate. L-Asparagine + 2-Oxo acid <=> 2-Oxosuccinamate + L-Amino acid (R01346, EC 2.6.1.14). Catalysed by asparagine---oxo-acid transaminase: LACR_2022.
* L-Aspartate => N6-(1,2-Dicarboxyethyl)-AMP. GTP + IMP + L-Aspartate <=> GDP + Orthophosphate + N6-(1,2-Dicarboxyethyl)-AMP (R01135, EC 6.3.4.4). Catalysed by adenylosuccinate synthase: LACR_2207.
* N6-(1,2-Dicarboxyethyl)-AMP => Fumarate. N6-(1,2-Dicarboxyethyl)-AMP <=> Fumarate + AMP (R01083, EC 4.3.2.2). Catalysed by adenylosuccinate lyase: LACR_1804.
* L-Aspartate => N-Carbamoyl-L-aspartate. Carbamoyl phosphate + L-Aspartate <=> Orthophosphate + N-Carbamoyl-L-aspartate (R01397, EC 2.1.3.2). Catalysed by aspartate carbamoyltransferase catalytic subunit: LACR_1710.
* L-Aspartate => N-(L-Arginino)succinate. ATP + L-Citrulline + L-Aspartate <=> AMP + Diphosphate + N-(L-Arginino)succinate (R01954, EC 6.3.4.5). Catalysed by argininosuccinate synthase: LACR_0125.
* N-(L-Arginino)succinate => Fumarate. N-(L-Arginino)succinate <=> Fumarate + L-Arginine (R01086, EC 4.3.2.1). Catalysed by argininosuccinate lyase: LACR_0126.

[Compounds on the reference map, across all species]
Ammonia; Pyruvate; L-Glutamate; 2-Oxoglutarate; Oxaloacetate; L-Alanine; Succinate; L-Aspartate; L-Glutamine; Fumarate; L-Asparagine; Citrate; Carbamoyl phosphate; Succinate semialdehyde; 4-Aminobutanoate; D-Glucosamine 6-phosphate; D-Aspartate; N-Carbamoyl-L-aspartate; 2-Oxoglutaramate; N-Acetyl-L-aspartate; 2-Oxosuccinamate; 5-Phosphoribosylamine; N-(L-Arginino)succinate; N6-(1,2-Dicarboxyethyl)-AMP; (S)-1-Pyrroline-5-carboxylate; N-Acetylaspartylglutamate; beta-Citryl-L-glutamate; N-Acetylaspartylglutamylglutamate

[Related pathways]
* Glycolysis / Gluconeogenesis; Citrate cycle (TCA cycle); Arginine biosynthesis; Purine metabolism; Pyrimidine metabolism; Glycine, serine and threonine metabolism; Monobactam biosynthesis; Lysine biosynthesis; Arginine and proline metabolism; Histidine metabolism; Cyanoamino acid metabolism; D-Amino acid metabolism; Glutathione metabolism; Amino sugar and nucleotide sugar metabolism; Pyruvate metabolism; Glyoxylate and dicarboxylate metabolism; Butanoate metabolism; C5-Branched dibasic acid metabolism; Nicotinate and nicotinamide metabolism; Pantothenate and CoA biosynthesis; Porphyrin metabolism; Nitrogen metabolism
